A KEGG organism pathway
Organism: Cyanobacterium endosymbiont of Epithemia clementina (Prokaryotes > Bacteria > Cyanobacteriota > unclassified Cyanobacteria)
Genes are placed on KEGG's reference pathway by orthology. The organism may not use every step.
Only part of this genome's gene assignments is listed here.

## Reactions
trans-3-Chloro-2-propene-1-ol => trans-3-Chloroallyl aldehyde. trans-3-Chloro-2-propene-1-ol + NAD+ <=> trans-3-Chloroallyl aldehyde + NADH + H+ (R05233, EC 1.1.1.1). Catalysed by S-(hydroxymethyl)glutathione dehydrogenase / alcohol dehydrogenase: P3F56_00985.
cis-3-Chloro-2-propene-1-ol => cis-3-Chloroallyl aldehyde. cis-3-Chloro-2-propene-1-ol + NAD+ <=> cis-3-Chloroallyl aldehyde + NADH + H+ (R05234, EC 1.1.1.1). Catalysed by S-(hydroxymethyl)glutathione dehydrogenase / alcohol dehydrogenase: P3F56_00985.
Acetylene => Ethylene. Acetylene + Reduced ferredoxin + 2 H+ + ATP + H2O <=> Ethylene + Oxidized ferredoxin + ADP + Orthophosphate (R05496, EC 1.18.6.1). Catalysed by nitrogenase molybdenum-iron protein alpha chain: nifD (P3F56_07460); nitrogenase iron protein NifH: nifH (P3F56_07465); nitrogenase molybdenum-iron protein beta chain: nifK (P3F56_07455).

This pathway is Chloroalkane and chloroalkene degradation - Cyanobacterium endosymbiont of Epithemia clementina.
KEGG pathway ceec00625
Class: Metabolism > Xenobiotics biodegradation and metabolism
